One subsystem of 2702.152 (emmamglass/bacterialvaginosis_interactions), a genome-scale metabolic model of Gardnerella vaginalis: 65 reactions.
The model file names no subsystems; reactions are grouped by the subsystem or pathway that their identifiers have in BiGG, VMH, KEGG or MetaCyc, so a group may be only a fragment of its pathway.

reaction | equation | compartment | EC | gene rule | PMID
- | Malonyl-CoA [extracellular] <=> Malonyl-CoA [cytosol] | several | - | - | -
Trans-Rxnavi-26524.Ce.Brachyexp.Cpd-8065_Cpd-8065 | H+ [extracellular] + Verbascose [extracellular] <=> Verbascose [cytosol] + H+ [cytosol] | several | - | - | -
calcium (Ca+2) transport via diffusion (extracellular to periplasm) | Ca2+ [extracellular] <=> Ca2+ [cytosol] | several | - | - | -
5-Methyltetrahydrofolate mitochondrial transport via diffusion | 5-Methyltetrahydrofolate [extracellular] <=> 5-Methyltetrahydrofolate [cytosol] | several | - | - | -
Trithionate Reductase | Trithionate [extracellular] + Menaquinol 8 [extracellular] <=> Menaquinone 8 [cytosol] + Sulfite [cytosol] + H2S2O3 [cytosol] | several | - | - | -
sulfate transport exchange via proton symport | H+ [extracellular] + Sulfite [extracellular] <=> H+ [cytosol] + Sulfite [cytosol] | several | - | - | -
Tetrathionate Reductase | Tetrathionate [extracellular] + methymenaquinol 7 [extracellular] <=> 2 H2S2O3 [cytosol] + methylmenaquinone 7 [cytosol] | several | - | - | -
Fe (III) Reductase (methylmenaquinone 7: 2H per 2 e-) | 2 fe3 [extracellular] + methymenaquinol 7 [extracellular] <=> 2 Fe2+ [cytosol] + methylmenaquinone 7 [cytosol] + 2 H+ [cytosol] | several | - | - | -
Co(III) Reductase: S. oneidensis | methymenaquinol 7 [extracellular] + 2 Co3+ [extracellular] <=> 2 H+ [cytosol] + 2 Co2+ [cytosol] + methylmenaquinone 7 [cytosol] | several | - | - | -
citrate transport in via Co complex | H+ [extracellular] + Citrate [extracellular] + Co2+ [extracellular] <=> H+ [cytosol] + Citrate [cytosol] + Co2+ [cytosol] | several | - | - | -
JM_Cre_733 | Oxaloacetate [extracellular] + H+ [extracellular] + Citrate [extracellular] <=> Oxaloacetate [cytosol] + H+ [cytosol] + Citrate [cytosol] | several | - | - | -
JM_Cre_572 | Oxaloacetate [extracellular] + L-Malate [extracellular] <=> Oxaloacetate [cytosol] + L-Malate [cytosol] | several | - | - | -
Sulfite Reductase (methylmenaquinone) | Sulfite [extracellular] + 3 methymenaquinol 7 [extracellular] <=> 3 H2O [cytosol] + H2S [cytosol] + 3 methylmenaquinone 7 [cytosol] | several | - | - | -
Nitrite reductase (Menaquinol-8) | Nitrite [extracellular] + H+ [extracellular] + 3 Menaquinol 8 [extracellular] => 2 H2O [cytosol] + NH3 [cytosol] + 3 Menaquinone 8 [cytosol] | several | - | - | -
Fructoselysine transport via proton symport (periplasm) | fructoselysine [extracellular] + H+ [extracellular] <=> fructoselysine [cytosol] + H+ [cytosol] | several | - | - | -
catechol transport via diffusion (extracellular to periplasm) | Catechol [extracellular] <=> Catechol [cytosol] | several | - | - | -
Acyl-[acyl-carrier-protein] transporter, mitochondrial | hexadecanoyl-acp [extracellular] <=> hexadecanoyl-acp [cytosol] | several | - | - | -
magnesium (Mg+2) transport in/out via proton antiport (periplasm) | Mg [extracellular] + 2 H+ [extracellular] <=> 2 H+ [cytosol] + Mg [cytosol] | several | - | - | -
all-trans-Octaprenyl diphosphate | Farnesylfarnesylgeraniol [extracellular] <=> Farnesylfarnesylgeraniol [cytosol] | several | - | - | -
Transport of dethiobiotin, mitochondrial | Dethiobiotin [extracellular] <=> Dethiobiotin [cytosol] | several | - | - | -
manganese transport in via permease (no H+) | Mn2+ [extracellular] <=> Mn2+ [cytosol] | several | - | - | -
Dipeptide transport (met-ala) | L-met-L-ala [extracellular] <=> L-met-L-ala [cytosol] | several | - | - | -
sphinganine 1-phosphate endoplasmic reticular transport | Sphinganine 1-phosphate [extracellular] <=> Sphinganine 1-phosphate [cytosol] | several | - | - | -
Acyl-[acyl-carrier-protein] transporter, mitochondrial | Acetyl-ACP [extracellular] <=> Acetyl-ACP [cytosol] | several | - | - | -
3-Methyl-2-oxopentanoate transport, diffusion, mitochondrial | 3MOP [extracellular] <=> 3MOP [cytosol] | several | - | - | -
L-Prolinylglycine transport via diffusion (extracellular to periplasm) | L-Prolinylglycine [extracellular] <=> L-Prolinylglycine [cytosol] | several | - | - | -
Nitrate reductase (Menaquinol-8) (periplasm) | H+ [extracellular] + Nitrate [extracellular] + Menaquinol 8 [extracellular] => H2O [cytosol] + Nitrite [cytosol] + Menaquinone 8 [cytosol] | several | 1.7.99.4 | - | -
Dipeptide transport (ala-gln) | L-ala-L-gln [extracellular] <=> L-ala-L-gln [cytosol] | several | - | - | -
LalaDgluMdapDala (pentapeptide) transport via diffusion (extracellular to periplasm) | L-alanine-D-glutamate-meso-2,6-diaminoheptanedioate-D-alanine [extracellular] <=> L-alanine-D-glutamate-meso-2,6-diaminoheptanedioate-D-alanine [cytosol] | several | - | - | -
glycerophoglycerol transport via diffusion (extracellular to periplasm) | Glycerophosphoglycerol [extracellular] <=> Glycerophosphoglycerol [cytosol] | several | - | - | -
fatty acid peroxisomal transport | tetracosanoate [extracellular] <=> tetracosanoate [cytosol] | several | - | - | -
TRANS-RXN0-479.cp | Selenite [extracellular] + H2O [extracellular] + ATP [cytosol] <=> ADP [cytosol] + Phosphate [cytosol] + H+ [cytosol] + Selenite [cytosol] | several | - | - | -
Light_rxn_1 | 2 NADPH [cytosol] + O2 [cytosol] + 14 H+ [cytosol] => 2 H2O [extracellular] + 2 NADP [cytosol] + 12 H+ [extracellular] | several | - | - | -
Mitochondrial thiamine pyrophosphate carrier 1 | TPP [extracellular] <=> TPP [cytosol] | several | - | - | -
farnesyl diphosphate transport (mitochondrial) | Farnesyldiphosphate [extracellular] <=> Farnesyldiphosphate [cytosol] | several | - | - | -
Dipeptide transport (ala-leu) | L-ala-L-leu [extracellular] <=> L-ala-L-leu [cytosol] | several | - | - | -
D-alanyl-D-alanine (DalaDala) transport via diffusion (extracellular to periplasm) | Ala-Ala [extracellular] <=> Ala-Ala [cytosol] | several | - | - | -
Quinolinate reversible mitochondrial transport | Quinolinate [extracellular] <=> Quinolinate [cytosol] | several | - | - | -
Chloride/Proton Antiport | 2 Cl- [extracellular] + H+ [extracellular] <=> H+ [cytosol] + 2 Cl- [cytosol] | several | - | - | -
UDP-N-acetyl-D-glucosamine transport via diffusion (extracellular to periplasm) | UDP-N-acetylglucosamine [extracellular] <=> UDP-N-acetylglucosamine [cytosol] | several | - | - | -
fatty acid peroxisomal transport via ABC system | Tetradecenoyl-CoA [extracellular] + H2O [extracellular] + ATP [cytosol] <=> ADP [cytosol] + Phosphate [cytosol] + H+ [cytosol] + Tetradecenoyl-CoA [cytosol] | several | - | - | -
TRANS-RXN0-480.cp | Selenocysteine [extracellular] <=> Selenocysteine [cytosol] | several | - | - | -
Dipeptide transport (ala-his) | L-ala-L-his [extracellular] <=> L-ala-L-his [cytosol] | several | - | - | -
sulfate transport via sodium symport | Sulfate [extracellular] + 2 Na+ [extracellular] <=> Sulfate [cytosol] + 2 Na+ [cytosol] | several | - | - | -
Intracellular_FADH2_transport | FADH2 [extracellular] <=> FADH2 [cytosol] | several | - | - | -
dAMP transport via diffusion (extracellular to periplasm) | dAMP [extracellular] <=> dAMP [cytosol] | several | - | - | -
3-methyl-2-oxobutanoate transport, diffusion, mitochondrial | 3-Methyl-2-oxobutanoate [extracellular] <=> 3-Methyl-2-oxobutanoate [cytosol] | several | - | - | -
Trans-Rxnbwi-115637.Ce.Maizeexp.Ile_Ile | H+ [extracellular] + L-Isoleucine [extracellular] <=> H+ [cytosol] + L-Isoleucine [cytosol] | several | - | - | -
Trans-Rxnbwi-115637.Ce.Maizeexp.Tyr_Tyr | L-Tyrosine [extracellular] + H+ [extracellular] <=> H+ [cytosol] + L-Tyrosine [cytosol] | several | 2.A.3.1.- | - | -
Cotransport of L-glycine and H+ | 2 Glycine [extracellular] + 2 H+ [extracellular] <=> 2 Glycine [cytosol] + 2 H+ [cytosol] | several | - | - | -
Cotransport of L-serine and H+ | 2 L-Serine [extracellular] + 2 H+ [extracellular] <=> 2 L-Serine [cytosol] + 2 H+ [cytosol] | several | - | - | -
Cotransport of L-phenylalanine and H+ | 2 L-Phenylalanine [extracellular] + 2 H+ [extracellular] <=> 2 L-Phenylalanine [cytosol] + 2 H+ [cytosol] | several | - | - | -
Cotransport of L-histidine and H+ | 2 H+ [extracellular] + 2 L-Histidine [extracellular] <=> 2 H+ [cytosol] + 2 L-Histidine [cytosol] | several | - | - | -
Trans-Rxnbwi-115637.Ce.Maizeexp.Thr_Thr | H+ [extracellular] + L-Threonine [extracellular] <=> H+ [cytosol] + L-Threonine [cytosol] | several | - | - | -
- | L-Glutamate [extracellular] + L-Proline [extracellular] <=> L-Glutamate [cytosol] + L-Proline [cytosol] | several | - | - | -
aspartate-glutamate peroxisomal shuttle | L-Glutamate [extracellular] + L-Aspartate [extracellular] <=> L-Glutamate [cytosol] + L-Aspartate [cytosol] | several | - | - | -
Cotransport of L-methionine and H+ | 2 L-Methionine [extracellular] + 2 H+ [extracellular] <=> 2 L-Methionine [cytosol] + 2 H+ [cytosol] | several | - | - | -
sodium independent glutamine/arginine exchange | L-Arginine [extracellular] + L-Glutamine [extracellular] <=> L-Arginine [cytosol] + L-Glutamine [cytosol] | several | - | - | -
Cotransport of L-cysteine and H+ | 2 H+ [extracellular] + 2 L-Cysteine [extracellular] <=> 2 H+ [cytosol] + 2 L-Cysteine [cytosol] | several | - | - | -
Trans-Rxnbwi-115637.Ce.Maizeexp.Asn_Asn | H+ [extracellular] + L-Asparagine [extracellular] <=> H+ [cytosol] + L-Asparagine [cytosol] | several | - | - | -
Cotransport of L-leucine and H+ | 2 H+ [extracellular] + 2 L-Leucine [extracellular] <=> 2 H+ [cytosol] + 2 L-Leucine [cytosol] | several | - | - | -
tryptophan uptake | L-Tryptophan [extracellular] <=> L-Tryptophan [cytosol] | several | - | - | -
L-Valine Transport In Via Sodium Symport | L-Valine [extracellular] + Na+ [extracellular] <=> L-Valine [cytosol] + Na+ [cytosol] | several | - | - | -
Cotransport of L-alanine and H+ | 2 L-Alanine [extracellular] + 2 H+ [extracellular] <=> 2 L-Alanine [cytosol] + 2 H+ [cytosol] | several | - | - | -
L-Lysine Transport Out Via Proton Antiport Reversible | L-Lysine [extracellular] + H+ [extracellular] <=> L-Lysine [cytosol] + H+ [cytosol] | several | - | - | -

Subsystem: Transport